AGORA2 Salmonella enterica subsp enterica serovar Agona str 50 E 08: Pyrimidine catabolism
Organism: Salmonella enterica subsp enterica serovar Agona str 50 E 08
16 reactions and 21 genes.

1. ATP:2-deoxy-5-hydroxymethylcytidine-5-diphosphate phosphotransferase (2DOHMC5DPT)
   2-Deoxy-5-hydroxymethylcytidine-5-diphosphate + ATP <=> 2-Deoxy-5-hydroxymethylcytidine-5-triphosphate + ADP  (cytosol)
   Genes: WP_000963846.1

2. Cytosine Deaminase (CSND), EC 3.5.4.1
   cytosine + Water + proton => Ammonium + uracil  (cytosol)
   Genes: SA50_RS09085 or WP_006549918.1

3. Pyrimidine-Nucleoside Phosphorylase (Uracil) (PYNP2r), EC 2.4.2.2, 2.4.2.3
   hydrogenphosphate + Uridine <=> alpha-D-Ribose 1-phosphate + uracil  (cytosol)
   Genes: WP_000045169.1 or SA50_RS15965 or WP_024141539.1

4. dCTP aminohydrolase (dUMP-forming) (DCTPAH)
   dCTP + 2 Water => dUMP + Ammonium + Diphosphate  (cytosol)
   Genes: WP_000553527.1 or SA50_RS18330

5. 5-Nucleotidase (dUMP) (NTD1), EC 3.1.3.5, 3.1.3.89
   dUMP + Water => Deoxyuridine + hydrogenphosphate  (cytosol)
   Genes: (SA50_RS26260 or SA50_RS19675 or SA50_RS21075) or SA50_RS08145

6. Dihydropyrimidinase (5, 6-Dihydrouracil) (DHPM1), EC 3.5.2.2
   5,6-dihydrouracil + Water => N-carbamoyl-beta-alaninate + proton  (cytosol)
   Genes: SA50_RS13105

7. Dihydropyrimidinase (Dihydrothymine) (DHPM2), EC 3.5.2.2
   5,6-dihydrothymine + Water => 3-Ureidoisobutyrate + proton  (cytosol)
   Genes: SA50_RS13105

8. DUTP Diphosphatase (DUTPDP), EC 3.6.1.-, 3.6.1.23, 3.6.1.9
   dUTP + Water => dUMP + proton + Diphosphate  (cytosol)
   Genes: (SA50_RS23710 or WP_000976078.1) or (WP_001747665.1 or SA50_RS25295 or WP_001281933.1)

9. 5-Methylcytosine aminohydrolase (MCSNAH1r), EC 3.5.4.1
   5-Methylcytosine + Water + proton => Ammonium + Thymine  (cytosol)
   Genes: SA50_RS09085 or WP_006549918.1

10. Thymidine Phosphorylase (TMDPP), EC 2.4.2.2, 2.4.2.4
   hydrogenphosphate + Thymidine <=> 2-Deoxy-D-ribose 1-phosphate + Thymine  (cytosol)
   Genes: WP_000477840.1 or SA50_RS26575

11. 5-Nucleotidase (UMP) (NTD2), EC 3.1.3.5
   Water + UMP => hydrogenphosphate + Uridine  (cytosol)
   Genes: SA50_RS26260 or SA50_RS21075 or SA50_RS19675

12. 5-Nucleotidase (dCMP) (NTD3), EC 3.1.3.5, 3.1.3.89
   dCMP + Water => Deoxycytidine + hydrogenphosphate  (cytosol)
   Genes: SA50_RS21075 or SA50_RS19675 or SA50_RS26260

13. Deoxycytidine Deaminase (DCYTD), EC 3.5.4.5
   Deoxycytidine + Water + proton => Deoxyuridine + Ammonium  (cytosol)
   Genes: (WP_000553527.1 or SA50_RS18330) or SA50_RS20840

14. 5-Nucleotidase (CMP) (NTD4), EC 3.1.3.5, 3.1.3.91
   CMP + Water => Cytidine + hydrogenphosphate  (cytosol)
   Genes: SA50_RS26260 or SA50_RS19675 or SA50_RS21075

15. Cytidine Deaminase (CYTD), EC 3.5.4.5
   Cytidine + Water + proton => Ammonium + Uridine  (cytosol)
   Genes: (SA50_RS18330 or WP_000553527.1) or SA50_RS20840

16. 5-Nucleotidase (dTMP) (NTD5), EC 3.1.3.35, 3.1.3.5, 3.1.3.89
   dTMP + Water => hydrogenphosphate + Thymidine  (cytosol)
   Genes: SA50_RS26260 or SA50_RS19675 or SA50_RS21075